thiazole component of thiamine diphosphate biosynthesis I in an organism or community that the file does not name
Subsystem of Bl_obeum_A2162 (cumbof/muODE), a genome-scale metabolic model of an organism or community that the file does not name. It holds 3 reactions and 4 genes.

1. 1-Deoxy-D-xylulose-5-phosphate pyruvate-lyase (carboxylating) (rxn03909_c0), EC 2.2.1.7
   Pyruvate + H+ + Glyceraldehyde3-phosphate => CO2 + 1-deoxy-D-xylulose5-phosphate  (cytosol)
   Genes: NZ_DS483518_1_195

2. RXN-9787 (rxn25837_c0), EC 2.8.1.7
   L-Cysteine + a [ThiI sulfur-carrier protein]-L-cysteine => L-Alanine + a ThiI persulfide  (cytosol)
   Genes: NZ_DS483517_1_138 or NZ_DS483517_1_437 or NZ_DS483518_1_603

3. RXN-9788 (rxn25838_c0), EC 2.8.1.7
   a ThiI persulfide + Adenylated-ThiS-Proteins + 2 Reducedferredoxin => AMP + a [ThiI sulfur-carrier protein]-L-cysteine + C-terminal Gly-NH-CH(2)-C(O)SH residue + 2 Oxidizedferredoxin  (cytosol)
   Genes: NZ_DS483517_1_138 or NZ_DS483517_1_437 or NZ_DS483518_1_603

Genes: NZ_DS483518_1_195, NZ_DS483517_1_138, NZ_DS483517_1_437, NZ_DS483518_1_603